AGORA2 Cutibacterium acnes C1: Fructose and mannose metabolism
Organism: Cutibacterium acnes C1
19 reactions and 49 genes.

- D-Allose + ATP ⇌ ADP + D-Allose 6-phosphate + H+ in the cytosol. ATP:D-allose 6-phosphotransferase, encoded by WP_041446221.1.
- beta-D-Fructose 2-phosphate + H2O ⇌ D-Fructose + H+ + phosphate in the cytosol. D-Fructose 2-phosphate phosphatase, encoded by WP_041446294.1.
- ATP + D-Fructose → ADP + D-Fructose 6-phosphate + H+ in the cytosol. Hexokinase (D-Fructose:ATP) (EC 2.7.1.1, 2.7.1.4), no gene assigned.
- ADP + D-Fructose 6-phosphate ⇌ AMP + D-Fructose 1,6-bisphosphate + H+ in the cytosol. ADP:D-fructose-6-phosphate 1-phosphotransferase, encoded by PAC1_RS06235 or WP_002516803.1 or PAC1_RS00090 or WP_015011270.1.
- D-Mannose 6-phosphate ⇌ D-Fructose 6-phosphate in the cytosol. Mannose-6-Phosphate Isomerase (EC 5.3.1.8), encoded by (PAC1_RS10430 or PAC1_RS02275 or PAC1_RS00045) or (WP_002515893.1 or WP_002520050.1).
- ATP + D-Fructose → ADP + D-Fructose 1-phosphate + H+ in the cytosol. Ketohexokinase (EC 2.7.1.3), encoded by PAC1_RS09120.
- D-Fructose 1-phosphate ⇌ Dihydroxyacetone phosphate + D-Glyceraldehyde in the cytosol. D-Fructose 1-Phosphate D-Glyceraldehyde-3-Phosphate-Lyase (EC 4.1.2.13), encoded by PAC1_RS10180.
- ATP + D-Glyceraldehyde → ADP + Glyceraldehyde 3-phosphate + H+ in the cytosol. Triokinase (EC 2.7.1.28), encoded by PAC1_RS11610 or PAC1_RS04525 or PAC1_RS04535 or PAC1_RS12150 or PAC1_RS12610 or PAC1_RS12485 or PAC1_RS04830 or PAC1_RS12015 or PAC1_RS13100 or PAC1_RS04465 or PAC1_RS06370 or PAC1_RS01295 or PAC1_RS06915 or WP_073842130.1 or PAC1_RS12550 or PAC1_RS08450 or PAC1_RS12480 or PAC1_RS00215.
- D-glucose ⇌ D-Fructose in the cytosol. xylose isomerase (EC 5.3.1.5), encoded by WP_002516362.1 or PAC1_RS10715.
- ATP + Erythritol ⇌ ADP + D-Erythritol 4-phosphate in the cytosol. ATP:erythritol 4-phosphotransferase, encoded by PAC1_RS11635 or WP_041446259.1.
- beta-D-fructofuranose 2,6-bisphosphate(4-) + H2O → D-Fructose 6-phosphate + phosphate in the cytosol. Fructose-2, 6-Bisphosphate 2-Phosphatase (EC 3.1.3.46), encoded by PAC1_RS10520 or PAC1_RS10510 or PAC1_RS10515.
- L-fucose ⇌ L-fuculose in the cytosol. L-fucose isomerase (EC 5.3.1.25), encoded by PAC1_RS03140 or PAC1_RS03145.
- ATP + L-fucose → ADP + L-Fucose 1-phosphate + H+ in the cytosol. Fucokinase (EC 2.7.1.52), encoded by WP_015011312.1 or PAC1_RS00775.
- GTP + H+ + D-Mannose 1-phosphate → GDP-alpha-D-mannose(2-) + Diphosphate in the cytosol. mannose-1-phosphate guanylyltransferase (EC 2.7.7.13), encoded by (PAC1_RS08620 or WP_002516532.1) or (WP_002516532.1 or PAC1_RS08620).
- D-Mannitol + NAD+ ⇌ H+ + D-Mannose + NADH in the cytosol. mannitol:NAD+ 1-oxidoreductase, encoded by WP_015011821.1.
- ATP + D-Mannose → ADP + H+ + D-Mannose 6-phosphate in the cytosol. Hexokinase (D-Mannose:ATP) (EC 2.7.1.1, 2.7.1.7), no gene assigned.
- D-Mannose 1-phosphate ⇌ D-Mannose 6-phosphate in the cytosol. Phosphomannomutase (EC 5.4.2.8), encoded by WP_015011695.1.
- NAD+ + D-glucitol → D-Fructose + H+ + NADH in the cytosol. D-Sorbitol Dehydrogenase (D-Fructose Producing) (EC 1.1.1.14, 1.1.1.15), encoded by PAC1_RS04765.
- H2O + NAD+ + Salicylaldehyde ⇌ 2 H+ + NADH + Salicylic acid, o-Hydroxybenzoic acid in the cytosol. salicylaldehyde:NAD+ oxidoreductase, encoded by PAC1_RS01660 or WP_041446201.1.